Generic genome-scale metabolic model of Homo sapiens (QuantitativeBiology/ai-hackathon-humangem): Fatty acid activation (cytosolic)
Organism: Homo sapiens
67 reactions and 14 genes.

- ATP + butyrate + CoA -> AMP + butyryl-CoA + PPi in the cytosol. Butanoate:CoA ligase (AMP-forming) (EC 6.2.1.2), encoded by ACSM3 or ACSM2B or ACSM1 or ACSM5 or ACSM2A or ACSM4.
- ATP + CoA + valeric acid -> AMP + pentanoyl-CoA + PPi in the cytosol. medium-chain acyl-CoA ligase (valeric acid) (EC 6.2.1.2), encoded by ACSM3 or ACSM2B or ACSM1 or ACSM5 or ACSM2A or ACSM4.
- ATP + CoA + hexanoic acid -> AMP + hexanoyl-CoA + PPi in the cytosol. medium-chain acyl-CoA ligase (hexanoic acid) (EC 6.2.1.2), encoded by ACSM3 or ACSM2B or ACSM1 or ACSM5 or ACSM2A or ACSM4.
- ATP + CoA + heptylic acid -> AMP + heptanoyl-CoA + PPi in the cytosol. medium-chain acyl-CoA ligase (heptylic acid) (EC 6.2.1.2), encoded by ACSM3 or ACSM2B or ACSM1 or ACSM5 or ACSM2A or ACSM4.
- ATP + CoA + octanoic acid -> AMP + octanoyl-CoA + PPi in the cytosol. medium-chain acyl-CoA ligase (octanoic acid) (EC 6.2.1.2), encoded by ACSM3 or ACSM2B or ACSM1 or ACSM5 or ACSM2A or ACSM4.
- ATP + CoA + nonanoic acid -> AMP + nonanoyl-CoA + PPi in the cytosol. medium-chain acyl-CoA ligase (nonanoic acid) (EC 6.2.1.2), encoded by ACSM3 or ACSM2B or ACSM1 or ACSM5 or ACSM2A or ACSM4.
- ATP + CoA + decanoic acid -> AMP + decanoyl-CoA + PPi in the cytosol. medium-chain acyl-CoA ligase (decanoic acid) (EC 6.2.1.2), encoded by ACSM3 or ACSM2B or ACSM1 or ACSM5 or ACSM2A or ACSM4.
- ATP + CoA + undecylic acid -> AMP + PPi + undecanoyl-CoA in the cytosol. medium-chain acyl-CoA ligase (undecylic acid) (EC 6.2.1.2), encoded by ACSM3 or ACSM2B or ACSM1 or ACSM5 or ACSM2A or ACSM4.
- ATP + CoA + lauric acid -> AMP + lauroyl-CoA + PPi in the cytosol. long-chain-fatty-acid-CoA ligase (lauric acid) (EC 6.2.1.3), encoded by ACSL4 or ACSBG1 or ACSL3 or ACSBG2 or SLC27A2 or ACSL1 or ACSL6 or ACSL5.
- ATP + CoA + tridecylic acid -> AMP + PPi + tridecanoyl-CoA in the cytosol. long-chain-fatty-acid-CoA ligase (tridecylic acid) (EC 6.2.1.3), encoded by ACSL4 or ACSBG1 or ACSL3 or ACSBG2 or SLC27A2 or ACSL1 or ACSL6 or ACSL5.
- ATP + CoA + myristic acid -> AMP + myristoyl-CoA + PPi in the cytosol. long-chain-fatty-acid-CoA ligase (myristic acid) (EC 6.2.1.3), encoded by ACSL4 or ACSBG1 or ACSL3 or ACSBG2 or SLC27A2 or ACSL1 or ACSL6 or ACSL5.
- (9E)-tetradecenoic acid + ATP + CoA -> (9E)-tetradecenoyl-CoA + AMP + PPi in the cytosol. long-chain-fatty-acid-CoA ligase ((9E)-tetradecenoic acid) (EC 6.2.1.3), encoded by ACSL4 or ACSBG1 or ACSL3 or ACSBG2 or SLC27A2 or ACSL1 or ACSL6 or ACSL5.
- (7Z)-tetradecenoic acid + ATP + CoA -> (7Z)-tetradecenoyl-CoA + AMP + PPi in the cytosol. long-chain-fatty-acid-CoA ligase ((7Z)-tetradecenoic acid) (EC 6.2.1.3), encoded by ACSL4 or ACSBG1 or ACSL3 or ACSBG2 or SLC27A2 or ACSL1 or ACSL6 or ACSL5.
- ATP + CoA + physeteric acid -> 5-tetradecenoyl-CoA + AMP + PPi in the cytosol. long-chain-fatty-acid-CoA ligase (physeteric acid) (EC 6.2.1.3), encoded by ACSL4 or ACSBG1 or ACSL3 or ACSBG2 or SLC27A2 or ACSL1 or ACSL6 or ACSL5.
- ATP + CoA + pentadecylic acid -> AMP + pentadecanoyl-CoA + PPi in the cytosol. long-chain-fatty-acid-CoA ligase (pentadecylic acid) (EC 6.2.1.3), encoded by ACSL4 or ACSBG1 or ACSL3 or ACSBG2 or SLC27A2 or ACSL1 or ACSL6 or ACSL5.
- ATP + CoA + palmitate -> AMP + palmitoyl-CoA + PPi in the cytosol. Palmitate:CoA ligase (AMP-forming) (EC 6.2.1.3), encoded by ACSL4 or ACSBG1 or ACSL3 or ACSBG2 or SLC27A2 or ACSL1 or ACSL6 or ACSL5. PMID 8584017, 10548543, 17379924, 17681178, 10548543.
- ATP + CoA + palmitolate -> AMP + palmitoleoyl-CoA + PPi in the cytosol. long-chain-fatty-acid-CoA ligase (palmitolate) (EC 6.2.1.3), encoded by ACSL4 or ACSBG1 or ACSL3 or ACSBG2 or SLC27A2 or ACSL1 or ACSL6 or ACSL5. PMID 8584017, 9784915, 10479480.
- 7-palmitoleic acid + ATP + CoA -> 7-hexadecenoyl-CoA + AMP + PPi in the cytosol. long-chain-fatty-acid-CoA ligase (7-palmitoleic acid) (EC 6.2.1.3), encoded by ACSL4 or ACSBG1 or ACSL3 or ACSBG2 or SLC27A2 or ACSL1 or ACSL6 or ACSL5.
- ATP + CoA + margaric acid -> AMP + heptadecanoyl-CoA + PPi in the cytosol. long-chain-fatty-acid-CoA ligase (margaric acid) (EC 6.2.1.3), encoded by ACSL4 or ACSBG1 or ACSL3 or ACSBG2 or SLC27A2 or ACSL1 or ACSL6 or ACSL5.
- (10Z)-heptadecenoic acid + ATP + CoA -> (10Z)-heptadecenoyl-CoA + AMP + PPi in the cytosol. long-chain-fatty-acid-CoA ligase ((10Z)-heptadecenoic acid) (EC 6.2.1.3), encoded by ACSL4 or ACSBG1 or ACSL3 or ACSBG2 or SLC27A2 or ACSL1 or ACSL6 or ACSL5.
- 9-heptadecylenic acid + ATP + CoA -> 9-heptadecenoyl-CoA + AMP + PPi in the cytosol. long-chain-fatty-acid-CoA ligase (9-heptadecylenic acid) (EC 6.2.1.3), encoded by ACSL4 or ACSBG1 or ACSL3 or ACSBG2 or SLC27A2 or ACSL1 or ACSL6 or ACSL5.
- ATP + CoA + stearate -> AMP + PPi + stearoyl-CoA in the cytosol. long-chain-fatty-acid-CoA ligase (stearate) (EC 6.2.1.3), encoded by ACSL4 or ACSBG1 or ACSL3 or SLC27A2 or ACSL1 or ACSL6 or ACSL5. PMID 8584017.
- (13Z)-octadecenoic acid + ATP + CoA -> (13Z)-octadecenoyl-CoA + AMP + PPi in the cytosol. long-chain-fatty-acid-CoA ligase ((13Z)-octadecenoic acid) (EC 6.2.1.3), encoded by ACSL4 or ACSBG1 or ACSL3 or ACSBG2 or SLC27A2 or ACSL1 or ACSL6 or ACSL5.
- ATP + cis-vaccenic acid + CoA -> AMP + cis-vaccenoyl-CoA + PPi in the cytosol. long-chain-fatty-acid-CoA ligase (cis-vaccenic acid) (EC 6.2.1.3), encoded by ACSL4 or ACSBG1 or ACSL3 or ACSBG2 or SLC27A2 or ACSL1 or ACSL6 or ACSL5.
- ATP + CoA + oleate -> AMP + oleoyl-CoA + PPi in the cytosol. long-chain-fatty-acid-CoA ligase (oleate) (EC 6.2.1.3), encoded by ACSL4 or ACSBG1 or ACSL3 or ACSBG2 or SLC27A2 or ACSL1 or ACSL6 or ACSL5. PMID 8584017.
- ATP + CoA + elaidate -> (9E)-octadecenoyl-CoA + AMP + PPi in the cytosol. long-chain-fatty-acid-CoA ligase (elaidate) (EC 6.2.1.3), encoded by ACSL4 or ACSBG1 or ACSL3 or ACSBG2 or SLC27A2 or ACSL1 or ACSL6 or ACSL5.
- (7Z)-octadecenoic acid + ATP + CoA -> (13Z)-octadecenoyl-CoA + AMP + PPi in the cytosol. long-chain-fatty-acid-CoA ligase ((7Z)-octadecenoic acid) (EC 6.2.1.3), encoded by ACSL4 or ACSBG1 or ACSL3 or ACSBG2 or SLC27A2 or ACSL1 or ACSL6 or ACSL5.
- (6Z,9Z)-octadecadienoic acid + ATP + CoA -> (6Z,9Z)-octadecadienoyl-CoA + AMP + PPi in the cytosol. long-chain-fatty-acid-CoA ligase ((6Z,9Z)-octadecadienoic acid) (EC 6.2.1.3), encoded by ACSL4 or ACSBG1 or ACSL3 or ACSBG2 or SLC27A2 or ACSL1 or ACSL6 or ACSL5.
- ATP + CoA + nonadecylic acid -> AMP + nonadecanoyl-CoA + PPi in the cytosol. long-chain-fatty-acid-CoA ligase (nonadecylic acid) (EC 6.2.1.3), encoded by ACSL4 or ACSBG1 or ACSL3 or ACSBG2 or SLC27A2 or ACSL1 or ACSL6 or ACSL5.
- ATP + CoA + eicosanoate -> AMP + eicosanoyl-CoA + PPi in the cytosol. long-chain-fatty-acid-CoA ligase (eicosanoate) (EC 6.2.1.3), encoded by ACSL4 or ACSBG1 or ACSL3 or ACSBG2 or SLC27A2 or ACSL1 or ACSL6 or ACSL5.
- (13Z)-eicosenoic acid + ATP + CoA -> (13Z)-eicosenoyl-CoA + AMP + PPi in the cytosol. long-chain-fatty-acid-CoA ligase ((13Z)-eicosenoic acid) (EC 6.2.1.3), encoded by ACSL4 or ACSBG1 or ACSL3 or ACSBG2 or SLC27A2 or ACSL1 or ACSL6 or ACSL5.
- ATP + cis-gondoic acid + CoA -> (11Z)-eicosenoyl-CoA + AMP + PPi in the cytosol. long-chain-fatty-acid-CoA ligase (cis-gondoic acid) (EC 6.2.1.3), encoded by ACSL4 or ACSBG1 or ACSL3 or ACSBG2 or SLC27A2 or ACSL1 or ACSL6 or ACSL5.
- 9-eicosenoic acid + ATP + CoA -> 9-eicosenoyl-CoA + AMP + PPi in the cytosol. long-chain-fatty-acid-CoA ligase (9-eicosenoic acid) (EC 6.2.1.3), encoded by ACSL4 or ACSBG1 or ACSL3 or ACSBG2 or SLC27A2 or ACSL1 or ACSL6 or ACSL5.
- 8,11-eicosadienoic acid + ATP + CoA -> (8Z,11Z)-eicosadienoyl-CoA + AMP + PPi in the cytosol. long-chain-fatty-acid-CoA ligase (8,11-eicosadienoic acid) (EC 6.2.1.3), encoded by ACSL4 or ACSBG1 or ACSL3 or ACSBG2 or SLC27A2 or ACSL1 or ACSL6 or ACSL5.
- ATP + CoA + mead acid -> (5Z,8Z,11Z)-eicosatrienoyl-CoA + AMP + PPi in the cytosol. long-chain-fatty-acid-CoA ligase (mead acid) (EC 6.2.1.3), encoded by ACSL4 or ACSBG1 or ACSL3 or ACSBG2 or SLC27A2 or ACSL1 or ACSL6 or ACSL5.
- ATP + CoA + heneicosanoic acid -> AMP + heneicosanoyl-CoA + PPi in the cytosol. long-chain-fatty-acid-CoA ligase (heneicosanoic acid) (EC 6.2.1.3), encoded by ACSL4 or ACSBG1 or ACSL3 or ACSBG2 or SLC27A2 or ACSL1 or ACSL6 or ACSL5.
- ATP + behenic acid + CoA -> AMP + docosanoyl-CoA + PPi in the cytosol. long-chain-fatty-acid-CoA ligase (behenic acid) (EC 6.2.1.3), encoded by ACSL4 or ACSBG1 or ACSL3 or ACSBG2 or SLC27A2 or ACSL1 or ACSL6 or ACSL5.
- ATP + cis-erucic acid + CoA -> (13Z)-docosenoyl-CoA + AMP + PPi in the cytosol. long-chain-fatty-acid-CoA ligase (cis-erucic acid) (EC 6.2.1.3), encoded by ACSL4 or ACSBG1 or ACSL3 or ACSBG2 or SLC27A2 or ACSL1 or ACSL6 or ACSL5.
- ATP + cis-cetoleic acid + CoA -> (11Z)-docosenoyl-CoA + AMP + PPi in the cytosol. long-chain-fatty-acid-CoA ligase (cis-cetoleic acid) (EC 6.2.1.3), encoded by ACSL4 or ACSBG1 or ACSL3 or ACSBG2 or SLC27A2 or ACSL1 or ACSL6 or ACSL5.
- ATP + CoA + tricosanoic acid -> AMP + PPi + tricosanoyl-CoA in the cytosol. long-chain-fatty-acid-CoA ligase (tricosanoic acid) (EC 6.2.1.3), encoded by ACSL4 or ACSBG1 or ACSL3 or ACSBG2 or SLC27A2 or ACSL1 or ACSL6 or ACSL5.
- ATP + CoA + lignocerate -> AMP + PPi + tetracosanoyl-CoA in the cytosol. long-chain-fatty-acid-CoA ligase (lignocerate) (EC 6.2.1.3), encoded by ACSL4 or ACSBG1 or ACSL3 or ACSBG2 or SLC27A2 or ACSL1 or ACSL6 or ACSL5.
- ATP + CoA + nervonic acid -> (15Z)-tetracosenoyl-CoA + AMP + PPi in the cytosol. long-chain-fatty-acid-CoA ligase (nervonic acid) (EC 6.2.1.3), encoded by ACSL4 or ACSBG1 or ACSL3 or ACSBG2 or SLC27A2 or ACSL1 or ACSL6 or ACSL5.
- ATP + cerotic acid + CoA -> AMP + hexacosanoyl-CoA + PPi in the cytosol. long-chain-fatty-acid-CoA ligase (cerotic acid) (EC 6.2.1.3), encoded by ACSL4 or ACSBG1 or ACSL3 or ACSBG2 or SLC27A2 or ACSL1 or ACSL6 or ACSL5.
- ATP + CoA + ximenic acid -> AMP + hexacosenoyl-CoA + PPi in the cytosol. long-chain-fatty-acid-CoA ligase (ximenic acid) (EC 6.2.1.3), encoded by ACSL4 or ACSBG1 or ACSL3 or ACSBG2 or SLC27A2 or ACSL1 or ACSL6 or ACSL5.
- ATP + CoA + linolenate -> AMP + linolenoyl-CoA + PPi in the cytosol. long-chain-fatty-acid-CoA ligase (linolenate) (EC 6.2.1.3), encoded by ACSL4 or ACSBG1 or ACSL3 or ACSBG2 or SLC27A2 or ACSL1 or ACSL6 or ACSL5.
- ATP + CoA + stearidonic acid -> (6Z,9Z,12Z,15Z)-octadecatetraenoyl-CoA + AMP + PPi in the cytosol. long-chain-fatty-acid-CoA ligase (stearidonic acid) (EC 6.2.1.3), encoded by ACSL4 or ACSBG1 or ACSL3 or ACSBG2 or SLC27A2 or ACSL1 or ACSL6 or ACSL5.
- ATP + CoA + omega-3-arachidonic acid -> (8Z,11Z,14Z,17Z)-eicosatetraenoyl-CoA + AMP + PPi in the cytosol. long-chain-fatty-acid-CoA ligase (omega-3-arachidonic acid) (EC 6.2.1.3), encoded by ACSL4 or ACSBG1 or ACSL3 or ACSBG2 or SLC27A2 or ACSL1 or ACSL6 or ACSL5.
- ATP + CoA + EPA -> (5Z,8Z,11Z,14Z,17Z)-eicosapentaenoyl-CoA + AMP + PPi in the cytosol. long-chain-fatty-acid-CoA ligase (EPA) (EC 6.2.1.3), encoded by ACSL4 or ACSBG1 or ACSL3 or ACSBG2 or SLC27A2 or ACSL1 or ACSL6 or ACSL5. PMID 10479480, 9784915, 10479480, 9784915.
- ATP + CoA + DPA -> (7Z,10Z,13Z,16Z,19Z)-docosapentaenoyl-CoA + AMP + PPi in the cytosol. long-chain-fatty-acid-CoA ligase (DPA) (EC 6.2.1.3), encoded by ACSL4 or ACSBG1 or ACSL3 or ACSBG2 or SLC27A2 or ACSL1 or ACSL6 or ACSL5.
- (9Z,12Z,15Z,18Z,21Z)-TPA + ATP + CoA -> (9Z,12Z,15Z,18Z,21Z)-tetracosapentaenoyl-CoA + AMP + PPi in the cytosol. long-chain-fatty-acid-CoA ligase ((9Z,12Z,15Z,18Z,21Z)-TPA) (EC 6.2.1.3), encoded by ACSL4 or ACSBG1 or ACSL3 or ACSBG2 or SLC27A2 or ACSL1 or ACSL6 or ACSL5.
- (6Z,9Z,12Z,15Z,18Z,21Z)-THA + ATP + CoA -> (6Z,9Z,12Z,15Z,18Z,21Z)-tetracosahexaenoyl-CoA + AMP + PPi in the cytosol. long-chain-fatty-acid-CoA ligase ((6Z,9Z,12Z,15Z,18Z,21Z)-THA) (EC 6.2.1.3), encoded by ACSL4 or ACSBG1 or ACSL3 or ACSBG2 or SLC27A2 or ACSL1 or ACSL6 or ACSL5. PMID 9784915, 9784915.
- ATP + CoA + DHA -> (4Z,7Z,10Z,13Z,16Z,19Z)-docosahexaenoyl-CoA + AMP + PPi in the cytosol. long-chain-fatty-acid-CoA ligase (DHA) (EC 6.2.1.3), encoded by ACSL4 or ACSBG1 or ACSL3 or ACSBG2 or SLC27A2 or ACSL1 or ACSL6 or ACSL5.
- (11Z,14Z,17Z)-eicosatrienoic acid + ATP + CoA -> (11Z,14Z,17Z)-eicosatrienoyl-CoA + AMP + PPi in the cytosol. long-chain-fatty-acid-CoA ligase ((11Z,14Z,17Z)-eicosatrienoic acid) (EC 6.2.1.3), encoded by ACSL4 or ACSBG1 or ACSL3 or ACSBG2 or SLC27A2 or ACSL1 or ACSL6 or ACSL5.
- 13,16,19-docosatrienoic acid + ATP + CoA -> 13,16,19-docosatrienoyl-CoA + AMP + PPi in the cytosol. long-chain-fatty-acid-CoA ligase (13,16,19-docosatrienoic acid) (EC 6.2.1.3), encoded by ACSL4 or ACSBG1 or ACSL3 or ACSBG2 or SLC27A2 or ACSL1 or ACSL6 or ACSL5.
- 10,13,16,19-docosatetraenoic acid + ATP + CoA -> 10,13,16,19-docosatetraenoyl-CoA + AMP + PPi in the cytosol. long-chain-fatty-acid-CoA ligase (10,13,16,19-docosatetraenoic acid) (EC 6.2.1.3), encoded by ACSL4 or ACSBG1 or ACSL3 or ACSBG2 or SLC27A2 or ACSL1 or ACSL6 or ACSL5.
- 12,15,18,21-tetracosatetraenoic acid + ATP + CoA -> 12,15,18,21-tetracosatetraenoyl-CoA + AMP + PPi in the cytosol. long-chain-fatty-acid-CoA ligase (12,15,18,21-tetracosatetraenoic acid) (EC 6.2.1.3), encoded by ACSL4 or ACSBG1 or ACSL3 or ACSBG2 or SLC27A2 or ACSL1 or ACSL6 or ACSL5.
- ATP + CoA + linoleate -> AMP + linoleoyl-CoA + PPi in the cytosol. long-chain-fatty-acid-CoA ligase (linoleate) (EC 6.2.1.3), encoded by ACSL4 or ACSBG1 or ACSL3 or ACSBG2 or SLC27A2 or ACSL1 or ACSL6 or ACSL5. PMID 8584017.
- ATP + CoA + gamma-linolenate -> AMP + gamma-linolenoyl-CoA + PPi in the cytosol. long-chain-fatty-acid-CoA ligase (gamma-linolenate) (EC 6.2.1.3), encoded by ACSL4 or ACSBG1 or ACSL3 or ACSBG2 or SLC27A2 or ACSL1 or ACSL6 or ACSL5. PMID 8584017.
- ATP + CoA + dihomo-gamma-linolenate -> AMP + dihomo-gamma-linolenoyl-CoA + PPi in the cytosol. long-chain-fatty-acid-CoA ligase (dihomo-gamma-linolenate) (EC 6.2.1.3), encoded by ACSL4 or ACSBG1 or ACSL3 or ACSBG2 or SLC27A2 or ACSL1 or ACSL6 or ACSL5.
- arachidonate + ATP + CoA -> AMP + arachidonoyl-CoA + PPi in the cytosol. Arachidonate:CoA ligase (AMP-forming) (EC 6.2.1.3), encoded by ACSL4 or ACSBG1 or ACSL3 or ACSBG2 or SLC27A2 or ACSL1 or ACSL6 or ACSL5. PMID 8584017, 12525535, 11889465.
- adrenic acid + ATP + CoA -> (7Z,10Z,13Z,16Z)-docosatetraenoyl-CoA + AMP + PPi in the cytosol. long-chain-fatty-acid-CoA ligase (adrenic acid) (EC 6.2.1.3), encoded by ACSL4 or ACSBG1 or ACSL3 or ACSBG2 or SLC27A2 or ACSL1 or ACSL6 or ACSL5.
- (9Z,12Z,15Z,18Z)-TTA + ATP + CoA -> (9Z,12Z,15Z,18Z)-tetracosatetraenoyl-CoA + AMP + PPi in the cytosol. long-chain-fatty-acid-CoA ligase ((9Z,12Z,15Z,18Z)-TTA) (EC 6.2.1.3), encoded by ACSL4 or ACSBG1 or ACSL3 or ACSBG2 or SLC27A2 or ACSL1 or ACSL6 or ACSL5.
- (6Z,9Z,12Z,15Z,18Z)-TPA + ATP + CoA -> (6Z,9Z,12Z,15Z,18Z)-tetracosapentaenoyl-CoA + AMP + PPi in the cytosol. long-chain-fatty-acid-CoA ligase ((6Z,9Z,12Z,15Z,18Z)-TPA) (EC 6.2.1.3), encoded by ACSL4 or ACSBG1 or ACSL3 or ACSBG2 or SLC27A2 or ACSL1 or ACSL6 or ACSL5. PMID 10479480, 9784915, 10479480, 9784915.
- (4Z,7Z,10Z,13Z,16Z)-DPA + ATP + CoA -> (4Z,7Z,10Z,13Z,16Z)-docosapentaenoyl-CoA + AMP + PPi in the cytosol. long-chain-fatty-acid-CoA ligase ((4Z,7Z,10Z,13Z,16Z)-DPA) (EC 6.2.1.3), encoded by ACSL4 or ACSBG1 or ACSL3 or ACSBG2 or SLC27A2 or ACSL1 or ACSL6 or ACSL5.
- (11Z,14Z)-eicosadienoic acid + ATP + CoA -> (11Z,14Z)-eicosadienoyl-CoA + AMP + PPi in the cytosol. long-chain-fatty-acid-CoA ligase ((11Z,14Z)-eicosadienoic acid) (EC 6.2.1.3), encoded by ACSL4 or ACSBG1 or ACSL3 or ACSBG2 or SLC27A2 or ACSL1 or ACSL6 or ACSL5.
- (13Z,16Z)-docosadienoic acid + ATP + CoA -> (13Z,16Z)-docosadienoyl-CoA + AMP + PPi in the cytosol. long-chain-fatty-acid-CoA ligase ((13Z,16Z)-docosadienoic acid) (EC 6.2.1.3), encoded by ACSL4 or ACSBG1 or ACSL3 or ACSBG2 or SLC27A2 or ACSL1 or ACSL6 or ACSL5.
- (10Z,13Z,16Z)-docosatrienoic acid + ATP + CoA -> 10,13,16-docosatrienoyl-CoA + AMP + PPi in the cytosol. long-chain-fatty-acid-CoA ligase (10,13,16-docosatriynoic acid) (EC 6.2.1.3), encoded by ACSL4 or ACSBG1 or ACSL3 or ACSBG2 or SLC27A2 or ACSL1 or ACSL6 or ACSL5.

Genes: ACSM3, ACSM2B, ACSM1, ACSM5, ACSM2A, ACSM4, ACSL4, ACSBG1, ACSL3, ACSBG2, SLC27A2, ACSL1, ACSL6, ACSL5